Pathway: Metabolic pathways - Nostoc sp. PCC 7120 (part 3 of 6)
KEGG pathway ana01100
Organism: Nostoc sp. PCC 7120 (Prokaryotes > Bacteria > Cyanobacteriota > Nostoc)
The steps and any description are KEGG's general ones. This genome's genes are matched to them by orthology.

[Citrate cycle (TCA cycle, Krebs cycle) (module M00009, partly present)]
7. Succinyl-CoA <=> Succinate. ATP + Succinate + CoA <=> ADP + Orthophosphate + Succinyl-CoA (R00405, EC 6.2.1.5). Catalysed by succinyl-CoA synthetase alpha subunit: all3913; succinyl-CoA synthetase beta subunit: all3914.
8. Succinate <=> Fumarate. Quinone + Succinate <=> Hydroquinone + Fumarate (R02164, EC 1.3.5.1). Catalysed by succinate dehydrogenase flavoprotein subunit: all2970; succinate dehydrogenase iron-sulfur subunit: all0945; succinate dehydrogenase cytochrome b subunit: all3341.
9. Fumarate <=> (S)-Malate. Reaction R01082. No gene is listed for this step.
10. (S)-Malate <=> Oxaloacetate. Reaction R00342 (alr4322), as in step 2 of module M00168.

[Cobalamin biosynthesis, anaerobic, uroporphyrinogen III => sirohydrochlorin => cobyrinate a,c-diamide (module M00924, partly present)]
1. Uroporphyrinogen III <=> Precorrin 2. 2 S-Adenosyl-L-methionine + Uroporphyrinogen III <=> 2 S-Adenosyl-L-homocysteine + Precorrin 2 (R03194, EC 2.1.1.107). Catalysed by uroporphyrin-III C-methyltransferase: alr0520; uroporphyrinogen III methyltransferase / synthase: alr3450.
2. Precorrin 2 <=> Sirohydrochlorin. Reaction R03947. No gene is listed for this step.
3. Sirohydrochlorin <=> Cobalt-sirohydrochlorin. Reaction R05807. No gene is listed for this step.
4. Cobalt-sirohydrochlorin <=> Cobalt-factor III. Cobalt-sirohydrochlorin + S-Adenosyl-L-methionine <=> Cobalt-factor III + S-Adenosyl-L-homocysteine (R05808, EC 2.1.1.151). Catalysed by precorrin-2/cobalt-factor-2 C20-methyltransferase: all0455.
5. Cobalt-factor III <=> Cobalt-precorrin 4. S-Adenosyl-L-methionine + Cobalt-factor III + Reduced acceptor <=> S-Adenosyl-L-homocysteine + Cobalt-precorrin 4 + Acceptor (R11580, EC 2.1.1.272). Catalysed by cobalt-precorrin 5A hydrolase / cobalt-factor III methyltransferase / precorrin-3B C17-methyltransferase: all0453.
6. Cobalt-precorrin 4 <=> Cobalt-precorrin 5A. Cobalt-precorrin 4 + S-Adenosyl-L-methionine <=> Cobalt-precorrin 5A + S-Adenosyl-L-homocysteine (R05810, EC 2.1.1.271). Catalysed by precorrin-4/cobalt-precorrin-4 C11-methyltransferase: all4698.
7. Cobalt-precorrin 5A <=> Cobalt-precorrin 5B. Cobalt-precorrin 5A + H2O <=> Cobalt-precorrin 5B + Acetaldehyde (R07772, EC 3.7.1.12). Catalysed by cobalt-precorrin 5A hydrolase / cobalt-factor III methyltransferase / precorrin-3B C17-methyltransferase: all0453.
8. Cobalt-precorrin 5B <=> Cobalt-precorrin 6. Cobalt-precorrin 5B + S-Adenosyl-L-methionine <=> Cobalt-precorrin 6 + S-Adenosyl-L-homocysteine (R07773, EC 2.1.1.195). Catalysed by cobalt-precorrin-5B (C1)-methyltransferase: all2847.
9. Cobalt-precorrin 6 <=> Cobalt-dihydro-precorrin 6. Cobalt-precorrin 6 + NADH + H+ <=> Cobalt-dihydro-precorrin 6 + NAD+ (R05812, EC 1.3.1.106). Catalysed by precorrin-6A/cobalt-precorrin-6A reductase: all1780.
10. Cobalt-dihydro-precorrin 6 <=> Cobalt-precorrin 7. Cobalt-dihydro-precorrin 6 + S-Adenosyl-L-methionine <=> Cobalt-precorrin 7 + S-Adenosyl-L-homocysteine + CO2 (R07774, EC 2.1.1.196). Catalysed by precorrin-6B C5,15-methyltransferase / cobalt-precorrin-6B C5,C15-methyltransferase: all3722; cobalt-precorrin-6B (C15)-methyltransferase: all3876.
11. Cobalt-precorrin 7 <=> Cobalt-precorrin 8. Cobalt-precorrin 7 + S-Adenosyl-L-methionine <=> Cobalt-precorrin 8 + S-Adenosyl-L-homocysteine (R07775, EC 2.1.1.289). Catalysed by precorrin-6B C5,15-methyltransferase / cobalt-precorrin-6B C5,C15-methyltransferase: all3722.
12. Cobalt-precorrin 8 <=> Cobyrinate (R05814, EC 5.4.99.60). Catalysed by precorrin-8X/cobalt-precorrin-8 methylmutase: all2544, alr3162.
13. Cobyrinate <=> Cob(II)yrinate a,c diamide. Cobyrinate + 2 L-Glutamine + 2 ATP + 2 H2O <=> Cob(II)yrinate a,c diamide + 2 L-Glutamate + 2 ADP + 2 Orthophosphate (R05815, EC 6.3.5.11). Catalysed by cobyrinic acid a,c-diamide synthase: alr3934.

[Tetrahydrofolate biosynthesis, GTP => THF (module M00126, partly present)]
1. GTP <=> Formamidopyrimidine nucleoside triphosphate. Reaction R00428 (all4721, alr5287), as in step 1 of module M00988.
2. Formamidopyrimidine nucleoside triphosphate <=> 2,5-Diaminopyrimidine nucleoside triphosphate. Reaction R05046 (all4721, alr5287), as in step 2 of module M00988.
3. 2,5-Diaminopyrimidine nucleoside triphosphate <=> 2,5-Diamino-6-(5'-triphosphoryl-3',4'-trihydroxy-2'-oxopentyl)-amino-4-oxopyrimidine. Reaction R05048 (all4721, alr5287), as in step 3 of module M00988.
4. 2,5-Diamino-6-(5'-triphosphoryl-3',4'-trihydroxy-2'-oxopentyl)-amino-4-oxopyrimidine <=> 7,8-Dihydroneopterin 3'-triphosphate. Reaction R04639 (all4721, alr5287), as in step 4 of module M00988.
5. 7,8-Dihydroneopterin 3'-triphosphate <=> Dihydroneopterin phosphate. Reaction R04638. No gene is listed for this step.
6. Dihydroneopterin phosphate <=> 7,8-Dihydroneopterin. Reaction R04621. No gene is listed for this step.
- Alternative to steps 5-6: 7,8-Dihydroneopterin 3'-triphosphate <=> 7,8-Dihydroneopterin. 7,8-Dihydroneopterin 3'-triphosphate + 3 H2O <=> 7,8-Dihydroneopterin + 3 Orthophosphate (R04620, EC 3.1.3.1). Catalysed by alkaline phosphatase D: all0207, phoD (alr2234), alr4976.
7. 7,8-Dihydroneopterin <=> 6-(Hydroxymethyl)-7,8-dihydropterin. 7,8-Dihydroneopterin <=> Glycolaldehyde + 6-(Hydroxymethyl)-7,8-dihydropterin (R03504, EC 4.1.2.25). Catalysed by 7,8-dihydroneopterin aldolase/epimerase/oxygenase: alr3512.
8. 6-(Hydroxymethyl)-7,8-dihydropterin <=> 6-Hydroxymethyl-7,8-dihydropterin diphosphate. ATP + 6-(Hydroxymethyl)-7,8-dihydropterin <=> AMP + 6-Hydroxymethyl-7,8-dihydropterin diphosphate (R03503, EC 2.7.6.3). Catalysed by 2-amino-4-hydroxy-6-hydroxymethyldihydropteridine diphosphokinase: asr2953.
9. From the product of step 7: 6-(Hydroxymethyl)-7,8-dihydropterin <=> Dihydropteroate. 6-(Hydroxymethyl)-7,8-dihydropterin + 4-Aminobenzoate <=> Dihydropteroate + H2O (R03066, EC 2.5.1.15). Catalysed by dihydropteroate synthase: alr4386.
10. From the product of step 8: 6-Hydroxymethyl-7,8-dihydropterin diphosphate <=> Dihydropteroate. 6-Hydroxymethyl-7,8-dihydropterin diphosphate + 4-Aminobenzoate <=> Diphosphate + Dihydropteroate (R03067, EC 2.5.1.15). Catalysed by dihydropteroate synthase: alr4386.
11. Dihydropteroate <=> Dihydrofolate. ATP + Dihydropteroate + L-Glutamate <=> ADP + Orthophosphate + Dihydrofolate (R02237, EC 6.3.2.12, 6.3.2.17). Catalysed by dihydrofolate synthase / folylpolyglutamate synthase: alr1026.
12. Dihydrofolate <=> Tetrahydrofolate. Reaction R00936 or R00939. No gene is listed for this step.

[Valine/isoleucine biosynthesis, pyruvate => valine / 2-oxobutanoate => isoleucine (module M00019, partly present)]
1. Pyruvate <=> (S)-2-Acetolactate. (S)-2-Acetolactate + CO2 <=> 2 Pyruvate (R00226, EC 2.2.1.6). Catalysed by acetolactate synthase I/II/III large subunit: ilvB, ilvG; acetolactate synthase I/III small subunit: ilvN.
2. (S)-2-Acetolactate <=> 3-Hydroxy-3-methyl-2-oxobutanoic acid (R05071, EC 1.1.1.86). Catalysed by ketol-acid reductoisomerase: all2315.
3. 3-Hydroxy-3-methyl-2-oxobutanoic acid => (R)-2,3-Dihydroxy-3-methylbutanoate. (R)-2,3-Dihydroxy-3-methylbutanoate + NADP+ <=> 3-Hydroxy-3-methyl-2-oxobutanoic acid + NADPH + H+ (R04440, EC 1.1.1.86). Catalysed by ketol-acid reductoisomerase: all2315.
- Alternative to steps 2-3: (S)-2-Acetolactate => (R)-2,3-Dihydroxy-3-methylbutanoate. (R)-2,3-Dihydroxy-3-methylbutanoate + NADP+ <=> (S)-2-Acetolactate + NADPH + H+ (R04439, EC 1.1.1.86). Catalysed by ketol-acid reductoisomerase: all2315.
4. (R)-2,3-Dihydroxy-3-methylbutanoate <=> 3-Methyl-2-oxobutanoic acid. (R)-2,3-Dihydroxy-3-methylbutanoate <=> 3-Methyl-2-oxobutanoic acid + H2O (R04441, EC 4.2.1.9). Catalysed by dihydroxy-acid dehydratase: alr2771.
5. 3-Methyl-2-oxobutanoic acid <=> L-Valine. Reaction R01214. No gene is listed for this step.
6. New starting compound: 2-Oxobutanoate <=> (S)-2-Aceto-2-hydroxybutanoate. Pyruvate + 2-Oxobutanoate <=> (S)-2-Aceto-2-hydroxybutanoate + CO2 (R08648, EC 2.2.1.6). Catalysed by acetolactate synthase I/II/III large subunit: ilvB, ilvG; acetolactate synthase I/III small subunit: ilvN.
7. (S)-2-Aceto-2-hydroxybutanoate <=> (R)-3-Hydroxy-3-methyl-2-oxopentanoate (R05069, EC 1.1.1.86). Catalysed by ketol-acid reductoisomerase: all2315.
8. (R)-3-Hydroxy-3-methyl-2-oxopentanoate => (R)-2,3-Dihydroxy-3-methylpentanoate. (R)-2,3-Dihydroxy-3-methylpentanoate + NADP+ <=> (R)-3-Hydroxy-3-methyl-2-oxopentanoate + NADPH + H+ (R05068, EC 1.1.1.86). Catalysed by ketol-acid reductoisomerase: all2315.
9. (R)-2,3-Dihydroxy-3-methylpentanoate <=> (S)-3-Methyl-2-oxopentanoic acid. (R)-2,3-Dihydroxy-3-methylpentanoate <=> (S)-3-Methyl-2-oxopentanoic acid + H2O (R05070, EC 4.2.1.9). Catalysed by dihydroxy-acid dehydratase: alr2771.
10. (S)-3-Methyl-2-oxopentanoic acid <=> L-Isoleucine. Reaction R02199. No gene is listed for this step.

[Histidine biosynthesis, PRPP => histidine (module M00026, partly present)]
1. 5-Phospho-alpha-D-ribose 1-diphosphate <=> 1-(5-Phospho-D-ribosyl)-ATP. 1-(5-Phospho-D-ribosyl)-ATP + Diphosphate <=> ATP + 5-Phospho-alpha-D-ribose 1-diphosphate (R01071, EC 2.4.2.17). Catalysed by ATP phosphoribosyltransferase: alr1965; ATP phosphoribosyltransferase regulatory subunit: hisS (all2915).
2. 1-(5-Phospho-D-ribosyl)-ATP <=> Phosphoribosyl-AMP. 1-(5-Phospho-D-ribosyl)-ATP + H2O <=> Phosphoribosyl-AMP + Diphosphate (R04035, EC 3.6.1.31). Catalysed by phosphoribosyl-AMP cyclohydrolase / phosphoribosyl-ATP pyrophosphohydrolase: all3263.
3. Phosphoribosyl-AMP <=> 5-(5-Phospho-D-ribosylaminoformimino)-1-(5-phosphoribosyl)-imidazole-4-carboxamide. Phosphoribosyl-AMP + H2O <=> 5-(5-Phospho-D-ribosylaminoformimino)-1-(5-phosphoribosyl)-imidazole-4-carboxamide (R04037, EC 3.5.4.19). Catalysed by phosphoribosyl-AMP cyclohydrolase / phosphoribosyl-ATP pyrophosphohydrolase: all3263.
4. 5-(5-Phospho-D-ribosylaminoformimino)-1-(5-phosphoribosyl)-imidazole-4-carboxamide <=> N-(5'-Phospho-D-1'-ribulosylformimino)-5-amino-1-(5''-phospho-D-ribosyl)-4-imidazolecarboxamide (R04640, EC 5.3.1.16). Catalysed by phosphoribosylformimino-5-aminoimidazole carboxamide ribotide isomerase: hisA (all4506).
5. N-(5'-Phospho-D-1'-ribulosylformimino)-5-amino-1-(5''-phospho-D-ribosyl)-4-imidazolecarboxamide <=> D-erythro-1-(Imidazol-4-yl)glycerol 3-phosphate. N-(5'-Phospho-D-1'-ribulosylformimino)-5-amino-1-(5''-phospho-D-ribosyl)-4-imidazolecarboxamide + L-Glutamine <=> D-erythro-1-(Imidazol-4-yl)glycerol 3-phosphate + 1-(5'-Phosphoribosyl)-5-amino-4-imidazolecarboxamide + L-Glutamate (R04558, EC 4.3.2.10). Catalysed by imidazole glycerol-phosphate synthase subunit HisF: hisF (alr2895); imidazole glycerol-phosphate synthase subunit HisH: all1368.
6. D-erythro-1-(Imidazol-4-yl)glycerol 3-phosphate <=> 3-(Imidazol-4-yl)-2-oxopropyl phosphate. D-erythro-1-(Imidazol-4-yl)glycerol 3-phosphate <=> 3-(Imidazol-4-yl)-2-oxopropyl phosphate + H2O (R03457, EC 4.2.1.19). Catalysed by imidazoleglycerol-phosphate dehydratase: hisB (all4390).
7. 3-(Imidazol-4-yl)-2-oxopropyl phosphate <=> L-Histidinol phosphate. L-Histidinol phosphate + 2-Oxoglutarate <=> 3-(Imidazol-4-yl)-2-oxopropyl phosphate + L-Glutamate (R03243, EC 2.6.1.9). Catalysed by histidinol-phosphate aminotransferase: hisC (all4966), hisC (alr2092).
8. L-Histidinol phosphate <=> L-Histidinol. Reaction R03013. No gene is listed for this step.
9. L-Histidinol <=> L-Histidinal. L-Histidinol + NAD+ <=> L-Histidinal + NADH + H+ (R03012, EC 1.1.1.23). Catalysed by histidinol dehydrogenase: hisD (all1591), hisD (alr3056).
10. L-Histidinal <=> L-Histidine. L-Histidinal + H2O + NAD+ <=> L-Histidine + NADH + H+ (R01163, EC 1.1.1.23). Catalysed by histidinol dehydrogenase: hisD.

[Photorespiration (module M00532, partly present)]
1. D-Ribulose 1,5-bisphosphate <=> 2-Phosphoglycolate + 3-Phospho-D-glycerate. D-Ribulose 1,5-bisphosphate + Oxygen <=> 3-Phospho-D-glycerate + 2-Phosphoglycolate (R03140, EC 4.1.1.39). Catalysed by ribulose-bisphosphate carboxylase large chain: rbcL; ribulose-bisphosphate carboxylase small chain: rbcS.
2. 2-Phosphoglycolate <=> Glycolate. 2-Phosphoglycolate + H2O <=> Glycolate + Orthophosphate (R01334, EC 3.1.3.18). Catalysed by phosphoglycolate phosphatase: all0135, all2681, alr4944.
3. Glycolate + Oxygen <=> Glyoxylate + Hydrogen peroxide (R00475, EC 1.1.3.15). Catalysed by glycolate dehydrogenase FAD-linked subunit: glcD (alr5269); glycolate dehydrogenase FAD-binding subunit: glcE (all0624); glycolate dehydrogenase iron-sulfur subunit: all0623.
4. Hydrogen peroxide => Oxygen. Reaction R00009. No gene is listed for this step.
5. From the product of step 3: Glyoxylate + L-Glutamate <=> 2-Oxoglutarate + Glycine. Glycine + 2-Oxoglutarate <=> Glyoxylate + L-Glutamate (R00372, EC 2.6.1.44). Catalysed by alanine-glyoxylate transaminase / serine-glyoxylate transaminase / serine-pyruvate transaminase: alr1004.
- Alternative to step 5: Glyoxylate <=> Glycine. L-Alanine + Glyoxylate <=> Pyruvate + Glycine (R00369, EC 2.6.1.44). Catalysed by alanine-glyoxylate transaminase / serine-glyoxylate transaminase / serine-pyruvate transaminase: alr1004.
6. Glycine <=> L-Serine. 5,10-Methylenetetrahydrofolate + Glycine + H2O <=> Tetrahydrofolate + L-Serine (R00945, EC 2.1.2.1). Catalysed by glycine hydroxymethyltransferase: alr4806.
7. L-Serine + Glyoxylate <=> Hydroxypyruvate + Glycine (R00588, EC 2.6.1.45). Catalysed by alanine-glyoxylate transaminase / serine-glyoxylate transaminase / serine-pyruvate transaminase: alr1004.
8. Hydroxypyruvate <=> D-Glycerate. Reaction R01388 or R01392. No gene is listed for this step.
9. D-Glycerate <=> 3-Phospho-D-glycerate. ATP + D-Glycerate <=> ADP + 3-Phospho-D-glycerate (R01514, EC 2.7.1.31). Catalysed by D-glycerate 3-kinase: alr2873.
10. From the product of step 7: Glycine <=> Ammonia. Reaction R01221 (all4607, alr4745, all4609, all4608), as in step 4 of module M00621.

[Cobalamin biosynthesis, aerobic, uroporphyrinogen III => precorrin 2 => cobyrinate a,c-diamide (module M00925, partly present)]
1. Uroporphyrinogen III <=> Precorrin 2. Reaction R03194 (alr0520, alr3450), as in step 1 of module M00924.
2. Precorrin 2 <=> Precorrin 3A. S-Adenosyl-L-methionine + Precorrin 2 <=> S-Adenosyl-L-homocysteine + Precorrin 3A + H+ (R03948, EC 2.1.1.130). Catalysed by precorrin-2/cobalt-factor-2 C20-methyltransferase: all0455.
3. Precorrin 3A <=> Precorrin 3B. Reaction R05217. No gene is listed for this step.
4. Precorrin 3B <=> Precorrin 4. S-Adenosyl-L-methionine + Precorrin 3B <=> S-Adenosyl-L-homocysteine + Precorrin 4 (R05180, EC 2.1.1.131). Catalysed by cobalt-precorrin 5A hydrolase / cobalt-factor III methyltransferase / precorrin-3B C17-methyltransferase: all0453.
5. Precorrin 4 <=> Precorrin 5. S-Adenosyl-L-methionine + Precorrin 4 <=> S-Adenosyl-L-homocysteine + Precorrin 5 (R05181, EC 2.1.1.133). Catalysed by precorrin-4/cobalt-precorrin-4 C11-methyltransferase: all4698.
6. Precorrin 5 <=> Precorrin 6X. Reaction R05219. No gene is listed for this step.
7. Precorrin 6X <=> Precorrin 6Y. Precorrin 6Y + NADP+ <=> Precorrin 6X + NADPH + H+ (R05150, EC 1.3.1.54). Catalysed by precorrin-6A/cobalt-precorrin-6A reductase: all1780.
8. Precorrin 6Y <=> Precorrin 8X. 2 S-Adenosyl-L-methionine + Precorrin 6Y <=> 2 S-Adenosyl-L-homocysteine + Precorrin 8X + CO2 (R05149, EC 2.1.1.132). Catalysed by precorrin-6B C5,15-methyltransferase / cobalt-precorrin-6B C5,C15-methyltransferase: all3722.
9. Precorrin 8X <=> Hydrogenobyrinate (R05177, EC 5.4.99.61). Catalysed by precorrin-8X/cobalt-precorrin-8 methylmutase: all2544, alr3162.
10. Hydrogenobyrinate <=> Hydrogenobyrinate a,c diamide. Hydrogenobyrinate + 2 L-Glutamine + 2 ATP + 2 H2O <=> Hydrogenobyrinate a,c diamide + 2 Orthophosphate + 2 L-Glutamate + 2 ADP (R05224, EC 6.3.5.9). Catalysed by cobyrinic acid a,c-diamide synthase: alr3934.
11. Hydrogenobyrinate a,c diamide <=> Cob(II)yrinate a,c diamide. Hydrogenobyrinate a,c diamide + Cobalt ion + ATP + H2O <=> Cob(II)yrinate a,c diamide + Orthophosphate + ADP + H+ (R05227, EC 6.6.1.2). Catalysed by cobaltochelatase CobN: CobN (alr1689).

[Riboflavin biosynthesis, plants and bacteria, GTP => riboflavin/FMN/FAD (module M00125, partly present)]
1. GTP <=> 2,5-Diamino-6-(5-phospho-D-ribosylamino)pyrimidin-4(3H)-one. GTP + 4 H2O <=> Formate + 2,5-Diamino-6-(5-phospho-D-ribosylamino)pyrimidin-4(3H)-one + 2 Orthophosphate (R00425, EC 3.5.4.25). Catalysed by 3,4-dihydroxy 2-butanone 4-phosphate synthase / GTP cyclohydrolase II: all3536.
2. 2,5-Diamino-6-(5-phospho-D-ribosylamino)pyrimidin-4(3H)-one <=> 5-Amino-6-(5'-phosphoribosylamino)uracil. 2,5-Diamino-6-(5-phospho-D-ribosylamino)pyrimidin-4(3H)-one + H2O <=> 5-Amino-6-(5'-phosphoribosylamino)uracil + Ammonia (R03459, EC 3.5.4.26). Catalysed by diaminohydroxyphosphoribosylaminopyrimidine deaminase / 5-amino-6-(5-phosphoribosylamino)uracil reductase: ribD (all0082).
3. 5-Amino-6-(5'-phosphoribosylamino)uracil <=> 5-Amino-6-(5'-phospho-D-ribitylamino)uracil. 5-Amino-6-(5'-phospho-D-ribitylamino)uracil + NADP+ <=> 5-Amino-6-(5'-phosphoribosylamino)uracil + NADPH + H+ (R03458, EC 1.1.1.193). Catalysed by diaminohydroxyphosphoribosylaminopyrimidine deaminase / 5-amino-6-(5-phosphoribosylamino)uracil reductase: ribD.
4. 5-Amino-6-(5'-phospho-D-ribitylamino)uracil <=> 5-Amino-6-(1-D-ribitylamino)uracil. Reaction R07280. No gene is listed for this step.
5. New starting compound: D-Ribulose 5-phosphate <=> L-3,4-Dihydroxybutan-2-one 4-phosphate. D-Ribulose 5-phosphate <=> L-3,4-Dihydroxybutan-2-one 4-phosphate + Formate (R07281, EC 4.1.99.12). Catalysed by 3,4-dihydroxy 2-butanone 4-phosphate synthase / GTP cyclohydrolase II: all3536.
6. 5-Amino-6-(1-D-ribitylamino)uracil + L-3,4-Dihydroxybutan-2-one 4-phosphate <=> 6,7-Dimethyl-8-(D-ribityl)lumazine. 5-Amino-6-(1-D-ribitylamino)uracil + L-3,4-Dihydroxybutan-2-one 4-phosphate <=> 6,7-Dimethyl-8-(D-ribityl)lumazine + 2 H2O + Orthophosphate (R04457, EC 2.5.1.78). Catalysed by 6,7-dimethyl-8-ribityllumazine synthase: 6 (alr3993).
7. 6,7-Dimethyl-8-(D-ribityl)lumazine <=> Riboflavin. 2 6,7-Dimethyl-8-(D-ribityl)lumazine <=> Riboflavin + 5-Amino-6-(1-D-ribitylamino)uracil (R00066, EC 2.5.1.9). Catalysed by riboflavin synthase: all5258.
8. Riboflavin <=> FMN. ATP + Riboflavin <=> ADP + FMN (R00549, EC 2.7.1.26). Catalysed by riboflavin kinase / FMN adenylyltransferase: alr4848.
9. FMN <=> FAD. ATP + FMN <=> Diphosphate + FAD (R00161, EC 2.7.7.2). Catalysed by riboflavin kinase / FMN adenylyltransferase: alr4848.

[Cobalamin biosynthesis, cobyrinate a,c-diamide => cobalamin (module M00122, partly present)]
1. Cob(II)yrinate a,c diamide <=> Adenosyl cobyrinate a,c diamide. 2 ATP + 2 Cob(II)yrinate a,c diamide + [Reduced NADPH---hemoprotein reductase] <=> 2 Triphosphate + 2 Adenosyl cobyrinate a,c diamide + [Oxidized NADPH---hemoprotein reductase] (R12184, EC 2.5.1.17). Catalysed by cob(I)alamin adenosyltransferase: all0067; cob(I)alamin adenosyltransferase: all2391, all3802.
2. Adenosyl cobyrinate a,c diamide <=> Adenosyl cobyrinate hexaamide. Adenosyl cobyrinate a,c diamide + 4 L-Glutamine + 4 ATP + 4 H2O <=> Adenosyl cobyrinate hexaamide + 4 L-Glutamate + 4 Orthophosphate + 4 ADP (R05225, EC 6.3.5.10). Catalysed by adenosylcobyric acid synthase: alr2377.
3. Adenosyl cobyrinate hexaamide <=> Adenosyl cobinamide. ATP + Adenosyl cobyrinate hexaamide + (R)-1-Aminopropan-2-ol <=> ADP + Orthophosphate + Adenosyl cobinamide (R07302, EC 6.3.1.10). Catalysed by adenosylcobinamide-phosphate synthase: cobD (alr2082).
4. Adenosyl cobinamide <=> Adenosyl cobinamide phosphate. Adenosyl cobinamide + ATP <=> Adenosyl cobinamide phosphate + ADP (R05221, EC 2.7.1.156). Catalysed by adenosylcobinamide kinase / adenosylcobinamide-phosphate guanylyltransferase: all3174. Alternatively: Adenosyl cobinamide + GTP <=> Adenosyl cobinamide phosphate + GDP (R06558, EC 2.7.1.156). Catalysed by adenosylcobinamide kinase / adenosylcobinamide-phosphate guanylyltransferase: all3174.
- Alternative to steps 3-4: Adenosyl cobyrinate hexaamide <=> Adenosyl cobinamide phosphate. Adenosyl cobyrinate hexaamide + D-1-Aminopropan-2-ol O-phosphate + ATP <=> Adenosyl cobinamide phosphate + ADP + Orthophosphate (R06529, EC 6.3.1.10). Catalysed by adenosylcobinamide-phosphate synthase: cobD.
5. Adenosyl cobinamide phosphate <=> Adenosine-GDP-cobinamide. Adenosyl cobinamide phosphate + GTP <=> Adenosine-GDP-cobinamide + Diphosphate (R05222, EC 2.7.7.62). Catalysed by adenosylcobinamide kinase / adenosylcobinamide-phosphate guanylyltransferase: all3174.
6. New starting compound: Dimethylbenzimidazole <=> N1-(5-Phospho-alpha-D-ribosyl)-5,6-dimethylbenzimidazole. Reaction R04148. No gene is listed for this step.
7. N1-(5-Phospho-alpha-D-ribosyl)-5,6-dimethylbenzimidazole <=> alpha-Ribazole. Reaction R04594. No gene is listed for this step.
8. Adenosine-GDP-cobinamide + alpha-Ribazole <=> Cobamide coenzyme. Cobamide coenzyme + GMP <=> Adenosine-GDP-cobinamide + alpha-Ribazole (R05223, EC 2.7.8.26). Catalysed by adenosylcobinamide-GDP ribazoletransferase: alr0379.

[Pimeloyl-ACP biosynthesis, BioC-BioH pathway, malonyl-ACP => pimeloyl-ACP (module M00572, partly present)]
1. Malonyl-[acyl-carrier protein] <=> Malonyl-[acp] methyl ester. Reaction R09543. No gene is listed for this step.
2. Malonyl-[acp] methyl ester <=> 3-Ketoglutaryl-[acp] methyl ester. Malonyl-[acp] methyl ester + Malonyl-[acyl-carrier protein] <=> 3-Ketoglutaryl-[acp] methyl ester + CO2 + Acyl-carrier protein (R10115, EC 2.3.1.179). Catalysed by 3-oxoacyl-[acyl-carrier-protein] synthase II: all4286, alr3343.
3. 3-Ketoglutaryl-[acp] methyl ester <=> 3-Hydroxyglutaryl-[acp] methyl ester. 3-Ketoglutaryl-[acp] methyl ester + NADPH + H+ <=> 3-Hydroxyglutaryl-[acp] methyl ester + NADP+ (R10116, EC 1.1.1.100). Catalysed by 3-oxoacyl-[acyl-carrier protein] reductase: fabG.
4. 3-Hydroxyglutaryl-[acp] methyl ester <=> Enoylglutaryl-[acp] methyl ester. 3-Hydroxyglutaryl-[acp] methyl ester <=> Enoylglutaryl-[acp] methyl ester + H2O (R10117, EC 4.2.1.59). Catalysed by 3-hydroxyacyl-[acyl-carrier-protein] dehydratase: alr2271.
5. Enoylglutaryl-[acp] methyl ester <=> Glutaryl-[acp] methyl ester. Enoylglutaryl-[acp] methyl ester + NADPH + H+ <=> Glutaryl-[acp] methyl ester + NADP+ (R10118, EC 1.3.1.10). Catalysed by enoyl-[acyl-carrier protein] reductase I: all4391.
6. Glutaryl-[acp] methyl ester <=> 3-Ketopimeloyl-[acp] methyl ester. Glutaryl-[acp] methyl ester + Malonyl-[acyl-carrier protein] <=> 3-Ketopimeloyl-[acp] methyl ester + CO2 + Acyl-carrier protein (R10119, EC 2.3.1.179). Catalysed by 3-oxoacyl-[acyl-carrier-protein] synthase II: all4286, alr3343.
7. 3-Ketopimeloyl-[acp] methyl ester <=> 3-Hydroxypimeloyl-[acp] methyl ester. 3-Ketopimeloyl-[acp] methyl ester + NADPH + H+ <=> 3-Hydroxypimeloyl-[acp] methyl ester + NADP+ (R10120, EC 1.1.1.100). Catalysed by 3-oxoacyl-[acyl-carrier protein] reductase: fabG.
8. 3-Hydroxypimeloyl-[acp] methyl ester <=> Enoylpimeloyl-[acp] methyl ester. 3-Hydroxypimeloyl-[acp] methyl ester <=> Enoylpimeloyl-[acp] methyl ester + H2O (R10121, EC 4.2.1.59). Catalysed by 3-hydroxyacyl-[acyl-carrier-protein] dehydratase: alr2271.
9. Enoylpimeloyl-[acp] methyl ester <=> Pimeloyl-[acyl-carrier protein] methyl ester. Enoylpimeloyl-[acp] methyl ester + NADPH + H+ <=> Pimeloyl-[acyl-carrier protein] methyl ester + NADP+ (R10122, EC 1.3.1.10). Catalysed by enoyl-[acyl-carrier protein] reductase I: all4391.
10. Pimeloyl-[acyl-carrier protein] methyl ester <=> Pimeloyl-[acyl-carrier protein]. Reaction R09725. No gene is listed for this step.

[De novo pyrimidine biosynthesis, glutamine (+ PRPP) => UMP (module M00051, partly present)]
1. L-Glutamine <=> Carbamoyl phosphate. Reaction R00575 (alr3809, alr1155), as in step 2 of module M00978.
2. Carbamoyl phosphate <=> N-Carbamoyl-L-aspartate. Carbamoyl phosphate + L-Aspartate <=> Orthophosphate + N-Carbamoyl-L-aspartate (R01397, EC 2.1.3.2). Catalysed by aspartate carbamoyltransferase catalytic subunit: all1681.
3. N-Carbamoyl-L-aspartate <=> (S)-Dihydroorotate. (S)-Dihydroorotate + H2O <=> N-Carbamoyl-L-aspartate (R01993, EC 3.5.2.3). Catalysed by dihydroorotase: all2303, alr3339.
4. (S)-Dihydroorotate <=> Orotate. (S)-Dihydroorotate + Fumarate <=> Orotate + Succinate (R01867, EC 1.3.98.1). Catalysed by dihydroorotate dehydrogenase (fumarate): alr1912. Alternatively: (S)-Dihydroorotate + Quinone <=> Orotate + Hydroquinone (R01868, EC 1.3.5.2). Catalysed by dihydroorotate dehydrogenase: all4272.
5. Orotate + 5-Phospho-alpha-D-ribose 1-diphosphate <=> Orotidine 5'-phosphate. Orotidine 5'-phosphate + Diphosphate <=> Orotate + 5-Phospho-alpha-D-ribose 1-diphosphate (R01870, EC 2.4.2.10). Catalysed by orotate phosphoribosyltransferase: alr5099; uridine monophosphate synthetase: alr2945.
6. Orotidine 5'-phosphate <=> UMP. Orotidine 5'-phosphate <=> UMP + CO2 (R00965, EC 4.1.1.23). Catalysed by orotidine-5'-phosphate decarboxylase: alr2983; uridine monophosphate synthetase: alr2945.

[Shikimate pathway, phosphoenolpyruvate + erythrose-4P => chorismate (module M00022, partly present)]
1. Phosphoenolpyruvate + D-Erythrose 4-phosphate <=> 2-Dehydro-3-deoxy-D-arabino-heptonate 7-phosphate. Phosphoenolpyruvate + D-Erythrose 4-phosphate + H2O <=> 2-Dehydro-3-deoxy-D-arabino-heptonate 7-phosphate + Orthophosphate (R01826, EC 2.5.1.54). Catalysed by 3-deoxy-7-phosphoheptulonate synthase: aroF (all0574); 3-deoxy-7-phosphoheptulonate synthase: ccmA (all0408), ccmA (all0747), alr3050.
2. 2-Dehydro-3-deoxy-D-arabino-heptonate 7-phosphate <=> 3-Dehydroquinate. 2-Dehydro-3-deoxy-D-arabino-heptonate 7-phosphate <=> 3-Dehydroquinate + Orthophosphate (R03083, EC 4.2.3.4). Catalysed by 3-dehydroquinate synthase: aroB (all0417), aroB (alr1924).
3. 3-Dehydroquinate <=> 3-Dehydroshikimate. 3-Dehydroquinate <=> 3-Dehydroshikimate + H2O (R03084, EC 4.2.1.10). Catalysed by 3-dehydroquinate dehydratase II: alr2782.
4. 3-Dehydroshikimate <=> Shikimate. Reaction R02413. No gene is listed for this step.
5. Shikimate <=> Shikimate 3-phosphate. ATP + Shikimate <=> ADP + Shikimate 3-phosphate (R02412, EC 2.7.1.71). Catalysed by shikimate kinase: alr1244.
6. Shikimate 3-phosphate <=> 5-O-(1-Carboxyvinyl)-3-phosphoshikimate. Phosphoenolpyruvate + Shikimate 3-phosphate <=> Orthophosphate + 5-O-(1-Carboxyvinyl)-3-phosphoshikimate (R03460, EC 2.5.1.19). Catalysed by 3-phosphoshikimate 1-carboxyvinyltransferase: aroA (all5019).
7. 5-O-(1-Carboxyvinyl)-3-phosphoshikimate <=> Chorismate. 5-O-(1-Carboxyvinyl)-3-phosphoshikimate <=> Chorismate + Orthophosphate (R01714, EC 4.2.3.5). Catalysed by chorismate synthase: all0797.

[Thiamine biosynthesis, prokaryotes, AIR (+ DXP/tyrosine) => TMP/TPP (module M00127, partly present)]
1. Sulfur-carrier protein <=> Adenylyl-[sulfur-carrier protein]. Reaction R07459. No gene is listed for this step.
2. Adenylyl-[sulfur-carrier protein] <=> Thiocarboxy-[sulfur-carrier protein]. Reaction R07461. No gene is listed for this step.
3. New starting compound: L-Tyrosine <=> Iminoglycine. Reaction R10246. No gene is listed for this step.
4. 1-Deoxy-D-xylulose 5-phosphate + Iminoglycine + Thiocarboxy-[sulfur-carrier protein] <=> 2-[(2R,5Z)-2-Carboxy-4-methylthiazol-5(2H)-ylidene]ethyl phosphate. 1-Deoxy-D-xylulose 5-phosphate + Iminoglycine + Thiocarboxy-[sulfur-carrier protein] <=> 2-[(2R,5Z)-2-Carboxy-4-methylthiazol-5(2H)-ylidene]ethyl phosphate + Sulfur-carrier protein + 2 H2O (R10247, EC 2.8.1.10). Catalysed by thiazole synthase: thiG (all3519).
5. 2-[(2R,5Z)-2-Carboxy-4-methylthiazol-5(2H)-ylidene]ethyl phosphate <=> 2-(2-Carboxy-4-methylthiazol-5-yl)ethyl phosphate. Reaction R09977. No gene is listed for this step.
6. New starting compound: Aminoimidazole ribotide <=> 4-Amino-2-methyl-5-(phosphooxymethyl)pyrimidine. Aminoimidazole ribotide + S-Adenosyl-L-methionine <=> 4-Amino-2-methyl-5-(phosphooxymethyl)pyrimidine + 5'-Deoxyadenosine + L-Methionine + Formate + CO (R03472, EC 4.1.99.17). Catalysed by phosphomethylpyrimidine synthase: thiC (all0982).
7. 4-Amino-2-methyl-5-(phosphooxymethyl)pyrimidine <=> 4-Amino-5-hydroxymethyl-2-methylpyrimidine diphosphate. ATP + 4-Amino-2-methyl-5-(phosphooxymethyl)pyrimidine <=> ADP + 4-Amino-5-hydroxymethyl-2-methylpyrimidine diphosphate (R04509, EC 2.7.4.7). Catalysed by hydroxymethylpyrimidine/phosphomethylpyrimidine kinase: all3540.
8. 4-Amino-5-hydroxymethyl-2-methylpyrimidine diphosphate + 2-(2-Carboxy-4-methylthiazol-5-yl)ethyl phosphate <=> Thiamin monophosphate. 4-Amino-5-hydroxymethyl-2-methylpyrimidine diphosphate + 2-(2-Carboxy-4-methylthiazol-5-yl)ethyl phosphate <=> Thiamin monophosphate + Diphosphate + CO2 (R10712, EC 2.5.1.3). Catalysed by thiamine-phosphate pyrophosphorylase: alr1343.
9. Thiamin monophosphate <=> Thiamin diphosphate. ATP + Thiamin monophosphate <=> ADP + Thiamin diphosphate (R00617, EC 2.7.4.16). Catalysed by thiamine-monophosphate kinase: alr5061.

[Trehalose biosynthesis, D-glucose-1P => trehalose (module M00565, partly present)]
1. D-Glucose 1-phosphate <=> ADP-glucose. Reaction R00948 (agp), as in step 3 of module M00854.
2. ADP-glucose <=> Amylose. Reaction R02421 (alr0031, alr1879), as in step 4 of module M00854.
3. Amylose <=> Starch. Reaction R02110 (glgB, all0875, alr2450), as in step 5 of module M00854.
4. Starch <=> Maltodextrin. Reaction R11261. No gene is listed for this step.
5. Maltodextrin <=> 1-alpha-D-[(1->4)-alpha-D-Glucosyl](n-1)-alpha-D-glucopyranoside (R01824, EC 5.4.99.15). Catalysed by (1->4)-alpha-D-glucan 1-alpha-D-glucosylmutase: all0167.
6. 1-alpha-D-[(1->4)-alpha-D-Glucosyl](n-1)-alpha-D-glucopyranoside <=> alpha,alpha-Trehalose. 1-alpha-D-[(1->4)-alpha-D-Glucosyl](n-1)-alpha-D-glucopyranoside + H2O <=> alpha,alpha-Trehalose + Maltodextrin (R11256, EC 3.2.1.141). Catalysed by maltooligosyltrehalose trehalohydrolase: all0168.

[Deoxyribonucleotide biosynthesis, ADP/GDP/CDP/UDP => dATP/dGTP/dCTP/dUTP (module M00053, partly present)]
1. ADP <=> dADP. Reaction R02017. No gene is listed for this step.
2. dADP <=> dATP. ATP + dADP <=> ADP + dATP (R01137, EC 2.7.4.6). Catalysed by nucleoside-diphosphate kinase: alr3402.
3. New starting compound: GDP <=> dGDP. Reaction R02019. No gene is listed for this step.
4. dGDP <=> dGTP. ATP + dGDP <=> ADP + dGTP (R01857, EC 2.7.4.6). Catalysed by nucleoside-diphosphate kinase: alr3402.
5. New starting compound: CDP <=> dCDP. Reaction R02024. No gene is listed for this step.
6. dCDP <=> dCTP. ATP + dCDP <=> ADP + dCTP (R02326, EC 2.7.4.6). Catalysed by nucleoside-diphosphate kinase: alr3402.
7. New starting compound: UDP <=> dUDP. Reaction R02018. No gene is listed for this step.
8. dUDP <=> dUTP. ATP + dUDP <=> ADP + dUTP (R02331, EC 2.7.4.6). Catalysed by nucleoside-diphosphate kinase: alr3402.

[Pantothenate biosynthesis, valine/L-aspartate => pantothenate (module M00119, partly present)]
1. L-Valine <=> 3-Methyl-2-oxobutanoic acid. Reaction R01214. No gene is listed for this step.
2. 3-Methyl-2-oxobutanoic acid <=> 2-Dehydropantoate. 5,10-Methylenetetrahydrofolate + 3-Methyl-2-oxobutanoic acid + H2O <=> Tetrahydrofolate + 2-Dehydropantoate (R01226, EC 2.1.2.11). Catalysed by 3-methyl-2-oxobutanoate hydroxymethyltransferase: all1522.
3. 2-Dehydropantoate <=> (R)-Pantoate. (R)-Pantoate + NADP+ <=> 2-Dehydropantoate + NADPH + H+ (R02472, EC 1.1.1.169). Catalysed by 2-dehydropantoate 2-reductase: all1319.
4. New starting compound: L-Aspartate <=> beta-Alanine. L-Aspartate <=> beta-Alanine + CO2 (R00489, EC 4.1.1.11). Catalysed by aspartate 1-decarboxylase: all3569.
5. (R)-Pantoate + beta-Alanine <=> Pantothenate. ATP + (R)-Pantoate + beta-Alanine <=> AMP + Diphosphate + Pantothenate (R02473, EC 6.3.2.1). Catalysed by pantoate ligase / CMP/dCMP kinase: panC (alr2936).

[Pyrimidine deoxyribonucleotide biosynthesis, UDP => dTTP (module M00938, partly present)]
1. UDP <=> dUDP. Reaction R02018. No gene is listed for this step.
2. dUDP <=> dUTP. Reaction R02331 (alr3402), as in step 8 of module M00053.
3. dUTP <=> dUMP. Reaction R02100. No gene is listed for this step.
4. dUMP <=> dTMP. 5,10-Methylenetetrahydrofolate + dUMP + NADPH + H+ <=> Tetrahydrofolate + dTMP + NADP+ (R06613, EC 2.1.1.148). Catalysed by thymidylate synthase (FAD): alr0515.
5. dTMP <=> dTDP. ATP + dTMP <=> ADP + dTDP (R02094, EC 2.7.4.9). Catalysed by dTMP kinase: all4708.
6. dTDP <=> dTTP. ATP + dTDP <=> ADP + dTTP (R02093, EC 2.7.4.6). Catalysed by nucleoside-diphosphate kinase: alr3402.

[Adenine ribonucleotide degradation, AMP => Urate (module M00958, partly present)]
1. AMP <=> IMP. Reaction R00181. No gene is listed for this step.
2. IMP <=> Inosine. IMP + H2O <=> Inosine + Orthophosphate (R01126, EC 3.1.3.5). Catalysed by 5'/3'-nucleotidase: alr3139, alr4846.
3. From the substrate of step 1: AMP <=> Adenosine. AMP + H2O <=> Adenosine + Orthophosphate (R00183, EC 3.1.3.5). Catalysed by 5'/3'-nucleotidase: alr3139, alr4846.
4. Adenosine <=> Inosine. Adenosine + H2O <=> Inosine + Ammonia (R01560, EC 3.5.4.4). Catalysed by adenosine deaminase: all4418; purine-nucleoside/S-methyl-5'-thioadenosine phosphorylase / adenosine deaminase: all5255.
5. Inosine <=> Hypoxanthine. Inosine + Orthophosphate <=> Hypoxanthine + alpha-D-Ribose 1-phosphate (R01863, EC 2.4.2.1). Catalysed by purine-nucleoside/S-methyl-5'-thioadenosine phosphorylase / adenosine deaminase: all5255.
6. Hypoxanthine <=> Xanthine. Reaction R01768 or R01769. No gene is listed for this step.
7. Xanthine <=> Urate. Reaction R02103 or R02107. No gene is listed for this step.

[Phenylalanine biosynthesis, chorismate => phenylpyruvate => phenylalanine (module M00024, partly present)]
1. Chorismate <=> Prephenate (R01715, EC 5.4.99.5). Catalysed by chorismate mutase: all4012.
2. Prephenate <=> Phenylpyruvate. Prephenate <=> Phenylpyruvate + H2O + CO2 (R01373, EC 4.2.1.51). Catalysed by prephenate dehydratase: alr4334.
3. Phenylpyruvate <=> L-Phenylalanine. L-Phenylalanine + 2-Oxoglutarate <=> Phenylpyruvate + L-Glutamate (R00694, EC 2.6.1.1, 2.6.1.9). Catalysed by aspartate aminotransferase: alr4853; histidinol-phosphate aminotransferase: hisC.

[GABA (gamma-Aminobutyrate) shunt (module M00027, partly present)]
1. L-Glutamate <=> 4-Aminobutanoate. Reaction R00261. No gene is listed for this step.
2. 4-Aminobutanoate <=> Succinate semialdehyde. 4-Aminobutanoate + 2-Oxoglutarate <=> Succinate semialdehyde + L-Glutamate (R01648, EC 2.6.1.19). Catalysed by 4-aminobutyrate aminotransferase: alr2398.
